Murein Recycling in an organism or community that the file does not name
Subsystem of bin32.fa_assembly.RAST.mdl (vicru93/Community-scale-metabolic-modelling-in-AD), a genome-scale metabolic model of an organism or community that the file does not name. It holds 6 reactions and 8 genes.
The model file names no subsystems; reactions are grouped by the subsystem or pathway that their identifiers have in BiGG, VMH, KEGG or MetaCyc, so a group may be only a fragment of its pathway.

reaction | equation | compartment | EC | gene rule | PMID
murein D,D-endopeptidase (murein4px4p) (periplasm) | H2O + two disacharide linked murein units, tetrapeptide corsslinked tetrapeptide (A2pm->D-ala) (middle of chain) ⇌ two linked disacharide tetrapeptide murein units (uncrosslinked, middle of chain) | cytosol | - | bin32.fa_assembly.RAST.CDS.463 and bin32.fa_assembly.RAST.CDS.195 and bin32.fa_assembly.RAST.CDS.463_mRNA and bin32.fa_assembly.RAST.CDS.797 and bin32.fa_assembly.RAST.CDS.195_mRNA and bin32.fa_assembly.RAST.CDS.797_mRNA | -
N-Acetyl-D-glucosamine(anhydrous)N-Acetylmuramyl-tripeptide amidase | H2O + N-Acetyl-D-glucosamine(anhydrous)N-Acetylmuramyl-tripeptide ⇌ L-alanine-D-glutamate-meso-2,6-diaminoheptanedioate + N-Acetyl-D-glucosamine(anhydrous)N-Acetylmuramic acid | cytosol | - | bin32.fa_assembly.RAST.CDS.1397 and bin32.fa_assembly.RAST.CDS.1397_mRNA | -
anhydrous-N-Acetylmuramyl-tripeptide amidase | H2O + 1,6-anhydrous-N-Acetylmuramyl-tripeptide ⇌ L-alanine-D-glutamate-meso-2,6-diaminoheptanedioate + 1,6-anhydrous-N-Acetylmuramate | cytosol | - | bin32.fa_assembly.RAST.CDS.1397 and bin32.fa_assembly.RAST.CDS.1397_mRNA | -
anhydrous-N-Acetylmuramyl-tetrapeptide amidase | H2O + 1,6-anhydrous-N-Acetylmuramyl-tetrapeptide ⇌ L-alanine-D-glutamate-meso-2,6-diaminoheptanedioate-D-alanine + 1,6-anhydrous-N-Acetylmuramate | cytosol | - | bin32.fa_assembly.RAST.CDS.1397 and bin32.fa_assembly.RAST.CDS.1397_mRNA | -
N-Acetyl-D-glucosamine(anhydrous)N-Acetylmuramyl-tetrapeptide amidase | H2O + N-Acetyl-D-glucosamine(anhydrous)N-Acetylmuramyl-tetrapeptide ⇌ L-alanine-D-glutamate-meso-2,6-diaminoheptanedioate-D-alanine + N-Acetyl-D-glucosamine(anhydrous)N-Acetylmuramic acid | cytosol | - | bin32.fa_assembly.RAST.CDS.1397 and bin32.fa_assembly.RAST.CDS.1397_mRNA | -
murein D,D-endopeptidase (murein4px4px4p) (periplasm) | H2O + three disacharide linked murein units (tetrapeptide crosslinked tetrapeptide (A2pm->D-ala) & tetrapeptide corsslinked tetrapeptide (A2pm->D-ala)) (middle of chain) ⇌ three disacharide linked murein units (tetrapeptide crosslinked tetrapeptide (A2pm->D-ala), one uncrosslinked tetrapaptide) (middle of chain) | cytosol | - | bin32.fa_assembly.RAST.CDS.463 and bin32.fa_assembly.RAST.CDS.195 and bin32.fa_assembly.RAST.CDS.463_mRNA and bin32.fa_assembly.RAST.CDS.797 and bin32.fa_assembly.RAST.CDS.195_mRNA and bin32.fa_assembly.RAST.CDS.797_mRNA | -

Genes: bin32.fa_assembly.RAST.CDS.463, bin32.fa_assembly.RAST.CDS.195, bin32.fa_assembly.RAST.CDS.463_mRNA, bin32.fa_assembly.RAST.CDS.797, bin32.fa_assembly.RAST.CDS.195_mRNA, bin32.fa_assembly.RAST.CDS.797_mRNA, bin32.fa_assembly.RAST.CDS.1397, bin32.fa_assembly.RAST.CDS.1397_mRNA